Path2Models BMID000000140493: Citrate cycle (TCA cycle)
Organism: Methanocaldococcus jannaschii (strain ATCC 43067 / DSM 2661 / JAL-1 / JCM 10045 / NBRC 100440)
16 reactions and 20 genes.
The model assigns no subsystems; reactions are grouped by the KEGG pathway of their KEGG reaction, so a group may be only a fragment of its pathway. Arrows are two-way because the pipeline did not curate directions.

1. enzyme N6-(dihydrolipoyl)lysine:NAD+ oxidoreductase (MNXR60456_i), EC 1.8.1.4
   H(+) + NADH(2-) + Enzyme N6-(lipoyl)lysine <-> dihydrolipoylprotein + NAD(+)  (intracellular)
   Genes: MJ_RS03365 [MJ_0636] or MJ_RS00765 [MJ_0146] or MJ_RS01465 [MJ_0276] or MJ_RS02840 [MJ_0536] or MJ_RS02845 [MJ_0537] or porB [MJ_0266] or porA [MJ_0267] or porD [MJ_0268] or porC [MJ_0269]

2. succinyl-CoA:enzyme N6-(dihydrolipoyl)lysine S-succinyltransferase (MNXR15076_i), EC 2.3.1.61
   dihydrolipoylprotein + succinyl-CoA(5-) <-> CoA + [Dihydrolipoyllysine-residue succinyltransferase] S-succinyldihydrolipoyllysine  (intracellular)
   Genes: MJ_RS00765 [MJ_0146] or MJ_RS01465 [MJ_0276] or MJ_RS02840 [MJ_0536] or MJ_RS02845 [MJ_0537] or MJ_RS03365 [MJ_0636]

3. R03316 (MNXR59473_i), EC 1.2.4.2
   [Dihydrolipoyllysine-residue succinyltransferase] S-succinyldihydrolipoyllysine + Thiamine diphosphate <-> 3-Carboxy-1-hydroxypropyl-ThPP + Enzyme N6-(lipoyl)lysine  (intracellular)
   Genes: MJ_RS00765 [MJ_0146] or MJ_RS01465 [MJ_0276] or MJ_RS02840 [MJ_0536] or MJ_RS02845 [MJ_0537] or MJ_RS03365 [MJ_0636]

4. R00621 (MNXR59171_i), EC 1.2.4.2
   2 H(+) + 2-oxoglutarate + Thiamine diphosphate <-> CO(2) + 3-Carboxy-1-hydroxypropyl-ThPP  (intracellular)
   Genes: MJ_RS00765 [MJ_0146] or MJ_RS01465 [MJ_0276] or MJ_RS02840 [MJ_0536] or MJ_RS02845 [MJ_0537] or MJ_RS03365 [MJ_0636]

5. pyruvate:ferredoxin 2-oxidoreductase (CoA-acetylating) (MNXR56605_i), EC 1.2.7.-, 1.2.7.1
   H(+) + CO(2) + reduced ferredoxin + acetyl-CoA(4-) <-> CoA + oxidized ferredoxin + pyruvate  (intracellular)
   Genes: porB [MJ_0266] or porA [MJ_0267] or porD [MJ_0268] or porC [MJ_0269] or MJ_RS03365 [MJ_0636]

6. 2-oxoglutarate:ferredoxin oxidoreductase (decarboxylating) (MNXR3972_i), EC 1.2.7.3
   2 H(+) + CO(2) + 2 reduced ferredoxin + succinyl-CoA(5-) <-> CoA + 2 oxidized ferredoxin + 2-oxoglutarate  (intracellular)
   Genes: MJ_RS00765 [MJ_0146] or MJ_RS01465 [MJ_0276] or MJ_RS02840 [MJ_0536] or MJ_RS02845 [MJ_0537] or MJ_RS03365 [MJ_0636]

7. Pyruvate:carbon-dioxide ligase (ADP-forming) (MNXR4112_i), EC 6.4.1.1
   pyruvate + ATP + bicarbonate <-> H(+) + oxaloacetate + ADP + phosphate  (intracellular)
   Genes: oadA [MJ_1231]

8. (S)-malate:NAD+ oxidoreductase (MNXR3464_i), EC 1.1.1.299, 1.1.1.37, 1.1.1.38
   H(+) + NADH(2-) + oxaloacetate <-> NAD(+) + (S)-malate  (intracellular)
   Genes: mdhB [MJ_0490]

9. (S)-malate hydro-lyase (fumarate-forming) (MNXR2338_i), EC 4.2.1.2
   H2O + fumarate(2-) <-> (S)-malate  (intracellular)
   Genes: MJ_RS03265 [MJ_0617] or MJ_RS06925 [MJ_1294]

10. pyruvate:thiamin diphosphate acetaldehydetransferase (decarboxylating) (MNXR59103_i), EC 1.2.4.1, 2.2.1.6, 4.1.1.1
   H(+) + H(+) + pyruvate + Thiamine diphosphate <-> CO(2) + 2-Hydroxyethyl-ThPP  (intracellular)
   Genes: ilvN [MJ_0161] or MJ_RS01470 [MJ_0277] or MJ_RS03495 [MJ_0663] or MJ_RS03365 [MJ_0636] or porB [MJ_0266] or porA [MJ_0267] or porD [MJ_0268] or porC [MJ_0269]

11. R03270 (MNXR59470_i), EC 1.2.4.1
   H(+) + [Dihydrolipoyllysine-residue acetyltransferase] S-acetyldihydrolipoyllysine + Thiamine diphosphate <-> 2-Hydroxyethyl-ThPP + Enzyme N6-(lipoyl)lysine  (intracellular)
   Genes: MJ_RS03365 [MJ_0636] or porB [MJ_0266] or porA [MJ_0267] or porD [MJ_0268] or porC [MJ_0269]

12. acetyl-CoA:enzyme N6-(dihydrolipoyl)lysine S-acetyltransferase (MNXR15075_i), EC 2.3.1.12
   dihydrolipoylprotein + acetyl-CoA(4-) <-> CoA + [Dihydrolipoyllysine-residue acetyltransferase] S-acetyldihydrolipoyllysine  (intracellular)
   Genes: MJ_RS03365 [MJ_0636] or porB [MJ_0266] or porA [MJ_0267] or porD [MJ_0268] or porC [MJ_0269]

13. Succinate:CoA ligase (ADP-forming) (MNXR4958_i), EC 6.2.1.4, 6.2.1.5
   ADP + phosphate + succinyl-CoA(5-) <-> CoA + succinate(2-) + ATP  (intracellular)
   Genes: sucC [MJ_0210] or sucD [MJ_1246]

14. Succinate:CoA ligase (GDP-forming) (MNXR55927_i), EC 6.2.1.4
   H(+) + CoA + succinate(2-) + GTP <-> GDP(2-) + phosphate + succinyl-CoA(5-)  (intracellular)
   Genes: sucC [MJ_0210] or sucD [MJ_1246]

15. Succinate:CoA ligase (IDP-forming) (MNXR59181_i), EC 6.2.1.4
   H(+) + phosphate + IDP + succinyl-CoA(5-) <-> CoA + succinate(2-) + ITP(3-)  (intracellular)
   Genes: sucC [MJ_0210] or sucD [MJ_1246]

16. Succinate:ubiquinone oxidoreductase (MNXR35686_i), EC 1.3.5.1
   succinate(2-) + Ubiquinone <-> Ubiquinol + fumarate(2-)  (intracellular)
   Genes: tfrA [MJ_0033] or tfrB [MJ_0092]